One subsystem of 682147.3 (emmamglass/Gardnerella_Pangenome), a genome-scale metabolic model of Gardnerella vaginalis AMD: 6 reactions and 15 genes.
The model file names no subsystems; reactions are grouped by the subsystem or pathway that their identifiers have in BiGG, VMH, KEGG or MetaCyc, so a group may be only a fragment of its pathway.
The model names genes by KEGG entries, such as abq:ABAZ39_06030. These are probably homologs, not this organism's own genes.

reaction | equation | compartment | EC | gene rule | PMID
ATP:selenate adenylyltransferase | Selenate + ATP <-> PPi + Adenylylselenate | cytosol | 2.7.7.4 | abq:ABAZ39_06030 or azt:TSH58p_03810 or gak:X907_0578 or rpe:RPE_1761 or pmob:HG718_01310 | -
Hydrogen selenide:NADP+ oxidoreductase | Selenite + 3 NADPH + 4 H+ <-> Selenide + 3 H2O + 3 NADP | cytosol | 1.8.1.-, 1.8.1.9 | tpr:Tpau_2496 or gva:HMPREF0424_0054 or mac:MA_1368 or ffa:FFWV33_10370 | -
CHLREDRAFT_179884 aminotransferase-like protein [SP:A8JGE3_CHLRE] | Selenocysteine + AH2 <-> L-Alanine + Selenide + A | cytosol | 4.4.1.16 | cuj:CUL131002_1183c or gva:HMPREF0424_0386 or rvi:RVIR1_05940 | -
methaneselenol:NADP+ oxidoreductase | Methylselenic acid + 2 NADPH + 3 H+ <-> Methaneselenol + 2 H2O + 2 NADP | cytosol | 1.8.1.9 | tpr:Tpau_2496 or gva:HMPREF0424_0054 or mac:MA_1368 or ffa:FFWV33_10370 | -
5-methyltetrahydropteroyltri-L-glutamate:L-selenohomocysteine Se-methyltransferase | Selenohomocysteine + 5-Methyltetrahydropteroyltri-L-glutamate <-> Tetrahydropteroyltri-L-glutamate + Selenomethionine | cytosol | 2.1.1.13, 2.1.1.14 | gva:HMPREF0424_0934 or daa:AKL17_2636 | -
Selenomethionine:tRNAMet ligase (AMP-forming) | Selenomethionine + ATP + 2 H+ + tRNA(Met) <-> Selenomethionyl-tRNA(Met) + PPi + AMP | cytosol | 6.1.1.10 | gva:HMPREF0424_1256 | -

Genes: abq:ABAZ39_06030, azt:TSH58p_03810, gak:X907_0578, rpe:RPE_1761, pmob:HG718_01310, tpr:Tpau_2496, gva:HMPREF0424_0054, mac:MA_1368, ffa:FFWV33_10370, cuj:CUL131002_1183c, gva:HMPREF0424_0386, rvi:RVIR1_05940, gva:HMPREF0424_1256, gva:HMPREF0424_0934, daa:AKL17_2636

Subsystem: Selenocompound metabolism